# Cardiolipin Biosynthesis CL(18:1(11Z)/20:0/20:1(13Z)/22:1(13Z)) (SMP0081878, PW082894)

Organism: Arabidopsis thaliana
Category: Metabolite Pathway / Metabolic

## Description
Cardiolipin (CL) is an important component of the inner mitochondrial membrane, and it is essential for the optimal function of numerous enzymes that are involved in mitochondrial energy metabolism (Wikipedia). Cardiolipin biosynthesis occurs mainly in the mitochondria. All membrane-localized enzymes are coloured dark green in the image. First, dihydroxyacetone phosphate (or glycerone phosphate) from glycolysis is used by the chloroplastic enzyme glycerol-3-phosphate dehydrogenase [NAD(+)] to synthesize sn-glycerol 3-phosphate. Second, the mitochondrial enzyme glycerol-3-phosphate acyltransferase esterifies an acyl-group to the sn-1 position of sn-glycerol 3-phosphate to form 1-acyl-sn-glycerol 3-phosphate (lysophosphatidic acid or LPA). Third, the enzyme 1-acyl-sn-glycerol-3-phosphate acyltransferase converts LPA into phosphatidic acid (PA or 1,2-diacyl-sn-glycerol 3-phosphate) by esterifying an acyl-group to the sn-2 position of the glycerol backbone. PA is then transferred to the inner mitochondrial membrane to continue cardiolipin synthesis. Fourth, magnesium-dependent phosphatidate cytidylyltransferase catalyzes the conversion of PA into CDP-diacylglycerol. Fifth, CDP-diacylglycerol--glycerol-3-phosphate 3-phosphatidyltransferase synthesizes phosphatidylglycerophosphate (PGP). Sixth, phosphatidylglycerophosphatase and protein-tyrosine phosphatase dephosphorylates PGP to form phosphatidylglycerol (PG). Last, cardiolipin synthase catalyzes the synthesis of cardiolipin by transferring a phosphatidyl group from a second CDP-diacylglycerol to PG. It requires a divalent metal cation cofactor.

## Proteins
Cardiolipin synthase (CMP-forming), mitochondrial (CLS, Q93YW7); Phosphatidate cytidylyltransferase 1 (CDS1, O04928); 1-acyl-sn-glycerol-3-phosphate acyltransferase 3 (LPAT3, Q9SYC8); Putative dual specificity protein phosphatase DSP8 (AT2G35680, Q9ZQP1); glycerol-3-phosphate acyltransferase 1 (GPAT1, Q9SHJ5); CDP-diacylglycerol--glycerol-3-phosphate 3-phosphatidyltransferase 1, chloroplastic (PGP1, O80952); Glycerol-3-phosphate dehydrogenase [NAD(+)] 1, chloroplastic (DHAPRD, Q9SCX9)

## Metabolites
CDP-DG(18:1(11Z)/20:0); CDP-DG(20:1(13Z)/22:1(13Z)); CL(18:1(11Z)/20:0/20:1(13Z)/22:1(13Z)); Coenzyme A; Cytidine monophosphate; Cytidine triphosphate; Dihydroxyacetone phosphate; Eicosanoyl-CoA; Glycerol 3-phosphate; Hydrogen Ion; LPA(18:1(11Z)/0:0); NAD; NADH; PA(18:1(11Z)/20:0); PG(18:1(11Z)/20:0); PGP(18:1(11Z)/20:0); Phosphate; Pyrophosphate; Water; cis-Vaccenoyl-CoA

## Reactions and transport
1. NADH + Dihydroxyacetone phosphate + Hydrogen Ion => NAD + Glycerol 3-phosphate; catalyst: Glycerol-3-phosphate dehydrogenase [NAD(+)], chloroplastic (DHAPRD)
2. Glycerol 3-phosphate + cis-Vaccenoyl-CoA => Coenzyme A + LPA(18:1(11Z)/0:0); catalyst: glycerol-3-phosphate acyltransferase 1 (GPAT1)
3. Eicosanoyl-CoA + LPA(18:1(11Z)/0:0) => Coenzyme A + PA(18:1(11Z)/20:0); catalyst: 1-acyl-sn-glycerol-3-phosphate acyltransferase 3 (LPAT3)
4. Transport: PA(18:1(11Z)/20:0) [Mitochondrial Outer Membrane] => PA(18:1(11Z)/20:0) [Mitochondrial Inner Membrane]
5. Cytidine triphosphate + PA(18:1(11Z)/20:0) => Pyrophosphate + CDP-DG(18:1(11Z)/20:0); catalyst: Phosphatidate cytidylyltransferase 1 (CDS1); EC 2.7.7.41
6. CDP-DG(18:1(11Z)/20:0) + Glycerol 3-phosphate => Cytidine monophosphate + PGP(18:1(11Z)/20:0); catalyst: CDP-diacylglycerol--glycerol-3-phosphate 3-phosphatidyltransferase 1, chloroplastic (PGP1); EC 2.7.8.5
7. Water + PGP(18:1(11Z)/20:0) => PG(18:1(11Z)/20:0) + Phosphate; catalyst: Putative dual specificity protein phosphatase DSP8 (AT2G35680)
8. PG(18:1(11Z)/20:0) + CDP-DG(20:1(13Z)/22:1(13Z)) => Cytidine monophosphate + CL(18:1(11Z)/20:0/20:1(13Z)/22:1(13Z)); catalyst: Cardiolipin synthase (CMP-forming), mitochondrial (CLS)

## Linked pathways
Glycolysis via Dihydroxyacetone phosphate

## References
PMID 22409430, PMID 22303259, PMID 9628582, PMID 27862469, PMID 14593172, PMID 12897259, PMID 11130712, PMID 14993207, PMID 9085581, PMID 12068104, PMID 10617197